One subsystem of Gut microbiome atlas model msp_0698, a genome-scale metabolic model of Faecalitalea cylindroides (metagenomic species pangenome msp_0698): 14 reactions.
The model file names no subsystems; reactions are grouped by the subsystem or pathway that their identifiers have in BiGG, VMH, KEGG or MetaCyc, so a group may be only a fragment of its pathway.

reaction | equation | compartment | EC | gene rule | PMID
alpha-D-Glucose:NADP+ 1-oxidoreductase | NADPH + D-Glucose + H+ → NADP + Sorbitol | cytosol | 1.1.1.21 | - | -
D-Glucitol:NAD+ 2-oxidoreductase | NAD + Sorbitol ⇌ NADH + H+ + D-Fructose | cytosol | 1.1.1.14, 1.1.1.15 | - | -
Protein-N(pai)-phosphohistidine:sugar N(pai)-phosphotransferase | H+ + D-Fructose + Protein N-pros-phosphohistidine → D-fructose-1-phosphate + Protein histidine | cytosol | 2.7.1.69 | - | -
ATP:D-fructose-1-phosphate 6-phosphotransferase | ATP + D-fructose-1-phosphate → ADP + D-fructose-1,6-bisphosphate | cytosol | 2.7.1.56 | - | -
D-Fructose 1-phosphate D-glyceraldehyde-3-phosphate-lyase | D-fructose-1-phosphate → Glycerone-phosphate + D-Glyceraldehyde | cytosol | 4.1.2.13 | - | -
L-Fuculose-1-phosphate lactaldehyde-lyase | L-Fuculose1-phosphate ⇌ Glycerone-phosphate + L-Lactaldehyde | cytosol | 4.1.2.17 | - | -
rxn02313 | NADPH + H+ + L-Sorbose 1P → NADP + Sorbitol 6-phosphate | cytosol | 1.1.1.- | - | -
L-Rhamnonate hydro-lyase | L-Rhamnonate → H2O + 2-Dehydro-3-deoxy-L-rhamnonate | cytosol | 4.2.1.90 | - | -
Protein-N(pai)-phosphohistidine:sugar N(pai)-phosphotransferase | H+ + D-Mannose + Protein N-pros-phosphohistidine → D-mannose-6-phosphate + Protein histidine | cytosol | 2.7.1.69 | - | -
D-Mannose 6-phosphate 1,6-phosphomutase | D-mannose-6-phosphate ⇌ D-Mannose1-phosphate | cytosol | 5.4.2.8 | - | -
GTP:alpha-D-mannose-1-phosphate guanylyltransferase | GTP + D-Mannose1-phosphate ⇌ PPi + GDP-mannose | cytosol | 2.7.7.13 | - | -
GDPmannose 4,6-hydro-lyase | GDP-mannose → H2O + GDP-4-dehydro-D-rhamnose | cytosol | 4.2.1.47 | - | -
GDP-L-fucose:NADP+ 4-oxidoreductase (3,5-epimerizing) | NADPH + H+ + GDP-4-dehydro-D-rhamnose → NADP + GDP-L-fucose | cytosol | 1.1.1.271 | - | -
Protein-N(pai)-phosphohistidine:sugar N(pai)-phosphotransferase | H+ + D-Mannitol + Protein N-pros-phosphohistidine → D-mannitol-1-phosphate + Protein histidine | cytosol | 2.7.1.69 | - | -

Subsystem: Fructose and mannose metabolism